Tetrahydrobiopterin metabolism in Bacillus firmus DS1
Subsystem of AGORA 1.03 Bacillus firmus DS1, a genome-scale metabolic model of Bacillus firmus DS1. It holds 4 reactions and 7 genes.

- GTP + H2O → 7,8-dihydroneopterin 3-triphosphate(4-) + Formate + H+ in the cytosol. GTP Cyclohydrolase I (EC 3.5.4.16), encoded by g.209412.CDS.2733 or (g.209412.CDS.4896 or g.209412.CDS.4956 or g.209412.CDS.4761).
- 4a-hydroxytetrahydrobiopterin → 6,7-dihydrobiopterin + H2O in the cytosol. Tetrahydrobiopterin-4A-Carbinolamine Dehydratase, encoded by g.209412.CDS.5099.
- 6,7-dihydrobiopterin + H+ + NADH → NAD+ + 5,6,7,8-tetrahydrobiopterin in the cytosol. 6, 7-Dihydropteridine Reductase (EC 1.5.1.34), encoded by g.209412.CDS.4918 or g.209412.CDS.2752.
- 6,7-dihydrobiopterin + H+ + NADPH → NADP+ + 5,6,7,8-tetrahydrobiopterin in the cytosol. NADPH:6, 7-Dihydropteridine Oxidoreductase Ec:1.5.1.34, encoded by g.209412.CDS.2752 or g.209412.CDS.4918.